Transport, solvent extrusion in an organism or community that the file does not name
Subsystem of SRR9221915.asm1 (Gibbons-Lab/2021_microbiome_course_data), a genome-scale metabolic model of an organism or community that the file does not name. It holds 16 reactions and 5 genes.
The model file names no subsystems; reactions are grouped by the subsystem or pathway that their identifiers have in BiGG, VMH, KEGG or MetaCyc, so a group may be only a fragment of its pathway.

- Ampicillin [cytosol] + H+ [periplasm] => Ampicillin [extracellular space] + H+ [cytosol]. Ampicilin  transport out via proton antiport TtgABC system  cytoplasmexternal, encoded by (k141_15_43 and k141_15_44) or (k141_25_120 and k141_25_121).
- Ampicillin [periplasm] + H+ [periplasm] => Ampicillin [extracellular space] + H+ [cytosol]. Ampicilin  transport out via proton antiport TtgABC system  periplasmexternal, encoded by (k141_15_43 and k141_15_44) or (k141_25_120 and k141_25_121).
- Chloramphenicol [cytosol] + H+ [periplasm] => Chloramphenicol [extracellular space] + H+ [cytosol]. Chloramphenicol extrusion, encoded by (k141_15_43 and k141_15_44) or (k141_25_120 and k141_25_121).
- ATP [cytosol] + Chloramphenicol [cytosol] + H2O [cytosol] => ADP [cytosol] + Chloramphenicol [extracellular space] + H+ [cytosol] + Phosphate [cytosol]. Chloramphenicol extrusion via ABC system, encoded by k141_37_51.
- Formaldehyde [cytosol] + H+ [periplasm] => Formaldehyde [extracellular space] + H+ [cytosol]. Formaldehyde extrusion pump, encoded by k141_25_120 and k141_25_121.
- H+ [periplasm] + Indole 3 acetate [cytosol] => H+ [cytosol] + Indole 3 acetate [periplasm]. Indole 3 acetic acid export  periplasm, no gene assigned.
- H+ [periplasm] + Indole [cytosol] => H+ [cytosol] + Indole [extracellular space]. Indole transport out via proton antiport  cytosolexternal, encoded by (k141_15_43 and k141_15_44) or (k141_25_120 and k141_25_121).
- H+ [periplasm] + Indole [periplasm] => H+ [cytosol] + Indole [extracellular space]. Indole transport out via proton antiport  periplasmexternal, encoded by (k141_15_43 and k141_15_44) or (k141_25_120 and k141_25_121).
- H+ [periplasm] + M-Xylene [cytosol] => H+ [cytosol] + M-Xylene [extracellular space]. M xylene  transport out via proton antiport  cytosolexternal, encoded by (k141_15_43 and k141_15_44) or (k141_25_120 and k141_25_121).
- H+ [periplasm] + M-Xylene [periplasm] => H+ [cytosol] + M-Xylene [extracellular space]. M xylene transport out via proton antiport  periplasmexternal, encoded by (k141_15_43 and k141_15_44) or (k141_25_120 and k141_25_121).
- ATP [cytosol] + H2O [cytosol] + Phenylethyl alcohol [cytosol] => ADP [cytosol] + H+ [cytosol] + Phenylethyl alcohol [extracellular space] + Phosphate [cytosol]. Phenylethanol extrusiont via ABC system, encoded by k141_37_51.
- H+ [periplasm] + P-methyltoluene [cytosol] => H+ [cytosol] + P-methyltoluene [extracellular space]. P xylene  transport out via proton antiport  cytosolexternal, encoded by (k141_15_43 and k141_15_44) or (k141_25_120 and k141_25_121).
- H+ [periplasm] + P-methyltoluene [periplasm] => H+ [cytosol] + P-methyltoluene [extracellular space]. P xylene transport out via proton antiport  periplasmexternal, encoded by (k141_15_43 and k141_15_44) or (k141_25_120 and k141_25_121).
- H+ [periplasm] + Toluene [cytosol] => H+ [cytosol] + Toluene [extracellular space]. Toluene  transport out via proton antiport  cytosolexternal, encoded by (k141_15_43 and k141_15_44) or (k141_25_120 and k141_25_121).
- H+ [periplasm] + Toluene [periplasm] => H+ [cytosol] + Toluene [extracellular space]. Toluene transport out via proton antiport  periplasmexternal, encoded by (k141_15_43 and k141_15_44) or (k141_25_120 and k141_25_121).
- H+ [periplasm] + Tetracycline [cytosol] => H+ [cytosol] + Tetracycline [extracellular space]. Tetracycline transport via TtgABC  system, encoded by (k141_15_43 and k141_15_44) or (k141_25_120 and k141_25_121).